Metabolic pathways - Yoonia phaeophyticola (part 3 of 7)
KEGG pathway yphy01100
Organism: Yoonia phaeophyticola (Prokaryotes > Bacteria > Alphaproteobacteria > Yoonia)
Derived from the reference map by orthology, which does not show that the pathway is active here.

[Cobalamin biosynthesis, anaerobic, uroporphyrinogen III => sirohydrochlorin => cobyrinate a,c-diamide (module M00924, partly present)]
(5) Cobalt-factor III <=> Cobalt-precorrin 4. S-Adenosyl-L-methionine + Cobalt-factor III + Reduced acceptor <=> S-Adenosyl-L-homocysteine + Cobalt-precorrin 4 + Acceptor (R11580, EC 2.1.1.272). Catalysed by cobalt-precorrin 5A hydrolase / cobalt-factor III methyltransferase / precorrin-3B C17-methyltransferase: cobJ (AABB29_07440).
(6) Cobalt-precorrin 4 <=> Cobalt-precorrin 5A. Cobalt-precorrin 4 + S-Adenosyl-L-methionine <=> Cobalt-precorrin 5A + S-Adenosyl-L-homocysteine (R05810, EC 2.1.1.271). Catalysed by precorrin-4/cobalt-precorrin-4 C11-methyltransferase: cobM (AABB29_07445).
(7) Cobalt-precorrin 5A <=> Cobalt-precorrin 5B. Cobalt-precorrin 5A + H2O <=> Cobalt-precorrin 5B + Acetaldehyde (R07772, EC 3.7.1.12). Catalysed by cobalt-precorrin 5A hydrolase / cobalt-factor III methyltransferase / precorrin-3B C17-methyltransferase: cobJ.
(8) Cobalt-precorrin 5B <=> Cobalt-precorrin 6. Cobalt-precorrin 5B + S-Adenosyl-L-methionine <=> Cobalt-precorrin 6 + S-Adenosyl-L-homocysteine (R07773, EC 2.1.1.195). Catalysed by cobalt-precorrin-5B (C1)-methyltransferase: AABB29_11460.
(9) Cobalt-precorrin 6 <=> Cobalt-dihydro-precorrin 6. Cobalt-precorrin 6 + NADH + H+ <=> Cobalt-dihydro-precorrin 6 + NAD+ (R05812, EC 1.3.1.106). Catalysed by precorrin-6A/cobalt-precorrin-6A reductase: AABB29_11465.
(10) Cobalt-dihydro-precorrin 6 <=> Cobalt-precorrin 7. Cobalt-dihydro-precorrin 6 + S-Adenosyl-L-methionine <=> Cobalt-precorrin 7 + S-Adenosyl-L-homocysteine + CO2 (R07774, EC 2.1.1.196). Catalysed by precorrin-6B C5,15-methyltransferase / cobalt-precorrin-6B C5,C15-methyltransferase: cbiE (AABB29_07430).
(11) Cobalt-precorrin 7 <=> Cobalt-precorrin 8. Cobalt-precorrin 7 + S-Adenosyl-L-methionine <=> Cobalt-precorrin 8 + S-Adenosyl-L-homocysteine (R07775, EC 2.1.1.289). Catalysed by precorrin-6B C5,15-methyltransferase / cobalt-precorrin-6B C5,C15-methyltransferase: cbiE.
(12) Cobalt-precorrin 8 <=> Cobyrinate (R05814, EC 5.4.99.60). Catalysed by precorrin-8X/cobalt-precorrin-8 methylmutase: AABB29_07425.
(13) Cobyrinate <=> Cob(II)yrinate a,c diamide. Cobyrinate + 2 L-Glutamine + 2 ATP + 2 H2O <=> Cob(II)yrinate a,c diamide + 2 L-Glutamate + 2 ADP + 2 Orthophosphate (R05815, EC 6.3.5.11). Catalysed by cobyrinic acid a,c-diamide synthase: AABB29_11450.

[Reductive pentose phosphate cycle (Calvin cycle) (module M00165, partly present)]
(1) CO2 + D-Ribulose 1,5-bisphosphate <=> 3-Phospho-D-glycerate. Reaction R00024. No gene is listed for this step.
(2) 3-Phospho-D-glycerate <=> 3-Phospho-D-glyceroyl phosphate. Reaction R01512 (pgk), as in step 4 of module M00003.
(3) 3-Phospho-D-glyceroyl phosphate <=> D-Glyceraldehyde 3-phosphate. Reaction R01061 (gap, AABB29_19655), as in step 5 of module M00003.
(4) D-Glyceraldehyde 3-phosphate <=> Glycerone phosphate. Reaction R01015 (tpiA), as in step 6 of module M00003.
(5) D-Glyceraldehyde 3-phosphate + Glycerone phosphate <=> D-Fructose 1,6-bisphosphate. Reaction R01068 (AABB29_08580, AABB29_15270), as in step 7 of module M00003.
(6) D-Fructose 1,6-bisphosphate <=> D-Fructose 6-phosphate. Reaction R00762 (glpX), as in step 8 of module M00003.
(7) D-Fructose 6-phosphate + D-Glyceraldehyde 3-phosphate <=> D-Erythrose 4-phosphate + D-Xylulose 5-phosphate. Reaction R01067 (tkt), as in step 8 of module M00004.
(8) D-Erythrose 4-phosphate + Glycerone phosphate <=> Sedoheptulose 1,7-bisphosphate. Sedoheptulose 1,7-bisphosphate <=> Glycerone phosphate + D-Erythrose 4-phosphate (R01829, EC 4.1.2.13). Catalysed by fructose-bisphosphate aldolase, class II: AABB29_08580; fructose-bisphosphate aldolase, class I: AABB29_15270.
(9) From the product of step 7: D-Erythrose 4-phosphate + D-Fructose 6-phosphate <=> Sedoheptulose 7-phosphate + D-Glyceraldehyde 3-phosphate. Reaction R08575 (fsa), as in step 7 of module M00004.
(10) From the product of step 8: Sedoheptulose 1,7-bisphosphate <=> Sedoheptulose 7-phosphate. Sedoheptulose 1,7-bisphosphate + H2O <=> Sedoheptulose 7-phosphate + Orthophosphate (R01845, EC 3.1.3.11, 3.1.3.37). Catalysed by fructose-1,6-bisphosphatase II / sedoheptulose-1,7-bisphosphatase: glpX.
(11) Sedoheptulose 7-phosphate + D-Glyceraldehyde 3-phosphate <=> D-Ribose 5-phosphate + D-Xylulose 5-phosphate. Reaction R01641 (tkt), as in step 6 of module M00004.
(12) D-Ribose 5-phosphate <=> D-Ribulose 5-phosphate. Reaction R01056 (rpiA), as in step 5 of module M00004.
(13) From the product of step 11: D-Xylulose 5-phosphate <=> D-Ribulose 5-phosphate. Reaction R01529 (rpe), as in step 4 of module M00004.
(14) D-Ribulose 5-phosphate <=> D-Ribulose 1,5-bisphosphate. Reaction R01523. No gene is listed for this step.

[Reductive citrate cycle (Arnon-Buchanan cycle) (module M00173, partly present)]
(1) Acetyl-CoA <=> Pyruvate. Reaction R01196 or R10866. No gene is listed for this step.
(2) Pyruvate <=> Phosphoenolpyruvate. ATP + Pyruvate + H2O <=> AMP + Phosphoenolpyruvate + Orthophosphate (R00199, EC 2.7.9.2). Catalysed by pyruvate, water dikinase: AABB29_08655. Alternatively: Reaction R00206 (AABB29_11190), as in step 2 of module M00169.
(3) Phosphoenolpyruvate <=> Oxaloacetate. Reaction R00345. No gene is listed for this step.
  Alternative to steps 2-3: Pyruvate <=> Oxaloacetate. ATP + Pyruvate + HCO3- <=> ADP + Orthophosphate + Oxaloacetate (R00344, EC 6.4.1.1). Catalysed by pyruvate carboxylase: AABB29_10240.
(4) Oxaloacetate <=> (S)-Malate. Reaction R00342 (mdh), as in step 10 of module M00009.
(5) (S)-Malate <=> Fumarate. Reaction R01082 (fumC), as in step 9 of module M00009.
(6) Fumarate <=> Succinate. Reaction R02164 (sdhA, AABB29_18960, sdhC, sdhD), as in step 8 of module M00009.
(7) Succinate <=> Succinyl-CoA. Reaction R00405 (sucD, sucC), as in step 7 of module M00009.
(8) Succinyl-CoA <=> 2-Oxoglutarate. Reaction R01197. No gene is listed for this step.
(9) 2-Oxoglutarate <=> Isocitrate. Reaction R00267 (AABB29_13435), as in step 3 of module M00009.
(10) Isocitrate <=> cis-Aconitate. Reaction R01900 (AABB29_00400, acnA), as in step 2 of module M00009.
(11) cis-Aconitate <=> Citrate. Reaction R01325 (AABB29_00400, acnA), as in step 2 of module M00009.
(12) Citrate <=> (3S)-Citryl-CoA. Reaction R01322. No gene is listed for this step.
(13) (3S)-Citryl-CoA <=> Oxaloacetate + Acetyl-CoA. Reaction R00354. No gene is listed for this step.

[Tetrahydrofolate biosynthesis, GTP => THF (module M00126, partly present)]
(1) GTP <=> Formamidopyrimidine nucleoside triphosphate. GTP + H2O <=> Formamidopyrimidine nucleoside triphosphate (R00428, EC 3.5.4.16). Catalysed by GTP cyclohydrolase IB: folE2 (AABB29_16175).
(2) Formamidopyrimidine nucleoside triphosphate <=> 2,5-Diaminopyrimidine nucleoside triphosphate. Formamidopyrimidine nucleoside triphosphate + H2O <=> 2,5-Diaminopyrimidine nucleoside triphosphate + Formate (R05046, EC 3.5.4.16). Catalysed by GTP cyclohydrolase IB: folE2.
(3) 2,5-Diaminopyrimidine nucleoside triphosphate <=> 2,5-Diamino-6-(5'-triphosphoryl-3',4'-trihydroxy-2'-oxopentyl)-amino-4-oxopyrimidine (R05048, EC 3.5.4.16). Catalysed by GTP cyclohydrolase IB: folE2.
(4) 2,5-Diamino-6-(5'-triphosphoryl-3',4'-trihydroxy-2'-oxopentyl)-amino-4-oxopyrimidine <=> 7,8-Dihydroneopterin 3'-triphosphate. 7,8-Dihydroneopterin 3'-triphosphate + H2O <=> 2,5-Diamino-6-(5'-triphosphoryl-3',4'-trihydroxy-2'-oxopentyl)-amino-4-oxopyrimidine (R04639, EC 3.5.4.16). Catalysed by GTP cyclohydrolase IB: folE2.
(5) 7,8-Dihydroneopterin 3'-triphosphate <=> Dihydroneopterin phosphate. Reaction R04638. No gene is listed for this step.
(6) Dihydroneopterin phosphate <=> 7,8-Dihydroneopterin. Reaction R04621. No gene is listed for this step.
(7) 7,8-Dihydroneopterin <=> 6-(Hydroxymethyl)-7,8-dihydropterin. 7,8-Dihydroneopterin <=> Glycolaldehyde + 6-(Hydroxymethyl)-7,8-dihydropterin (R03504, EC 4.1.2.25). Catalysed by 7,8-dihydroneopterin aldolase/epimerase/oxygenase: AABB29_11200.
(8) 6-(Hydroxymethyl)-7,8-dihydropterin <=> 6-Hydroxymethyl-7,8-dihydropterin diphosphate. ATP + 6-(Hydroxymethyl)-7,8-dihydropterin <=> AMP + 6-Hydroxymethyl-7,8-dihydropterin diphosphate (R03503, EC 2.7.6.3). Catalysed by 2-amino-4-hydroxy-6-hydroxymethyldihydropteridine diphosphokinase: folK (AABB29_05960).
(9) From the product of step 7: 6-(Hydroxymethyl)-7,8-dihydropterin <=> Dihydropteroate. 6-(Hydroxymethyl)-7,8-dihydropterin + 4-Aminobenzoate <=> Dihydropteroate + H2O (R03066, EC 2.5.1.15). Catalysed by dihydropteroate synthase: folP (AABB29_11205).
(10) From the product of step 8: 6-Hydroxymethyl-7,8-dihydropterin diphosphate <=> Dihydropteroate. 6-Hydroxymethyl-7,8-dihydropterin diphosphate + 4-Aminobenzoate <=> Diphosphate + Dihydropteroate (R03067, EC 2.5.1.15). Catalysed by dihydropteroate synthase: folP.
(11) Dihydropteroate <=> Dihydrofolate. ATP + Dihydropteroate + L-Glutamate <=> ADP + Orthophosphate + Dihydrofolate (R02237, EC 6.3.2.12, 6.3.2.17). Catalysed by dihydrofolate synthase / folylpolyglutamate synthase: AABB29_00660.
(12) Dihydrofolate <=> Tetrahydrofolate. Reaction R00936 or R00939. No gene is listed for this step.

[Histidine biosynthesis, PRPP => histidine (module M00026, partly present)]
(1) 5-Phospho-alpha-D-ribose 1-diphosphate <=> 1-(5-Phospho-D-ribosyl)-ATP. 1-(5-Phospho-D-ribosyl)-ATP + Diphosphate <=> ATP + 5-Phospho-alpha-D-ribose 1-diphosphate (R01071, EC 2.4.2.17). Catalysed by ATP phosphoribosyltransferase: hisG (AABB29_00040); ATP phosphoribosyltransferase regulatory subunit: AABB29_00045.
(2) 1-(5-Phospho-D-ribosyl)-ATP <=> Phosphoribosyl-AMP. 1-(5-Phospho-D-ribosyl)-ATP + H2O <=> Phosphoribosyl-AMP + Diphosphate (R04035, EC 3.6.1.31). Catalysed by phosphoribosyl-ATP pyrophosphohydrolase: AABB29_15830.
(3) Phosphoribosyl-AMP <=> 5-(5-Phospho-D-ribosylaminoformimino)-1-(5-phosphoribosyl)-imidazole-4-carboxamide. Phosphoribosyl-AMP + H2O <=> 5-(5-Phospho-D-ribosylaminoformimino)-1-(5-phosphoribosyl)-imidazole-4-carboxamide (R04037, EC 3.5.4.19). Catalysed by phosphoribosyl-AMP cyclohydrolase: hisI (AABB29_13065).
(4) 5-(5-Phospho-D-ribosylaminoformimino)-1-(5-phosphoribosyl)-imidazole-4-carboxamide <=> N-(5'-Phospho-D-1'-ribulosylformimino)-5-amino-1-(5''-phospho-D-ribosyl)-4-imidazolecarboxamide (R04640, EC 5.3.1.16). Catalysed by phosphoribosylformimino-5-aminoimidazole carboxamide ribotide isomerase: hisA (AABB29_15810).
(5) N-(5'-Phospho-D-1'-ribulosylformimino)-5-amino-1-(5''-phospho-D-ribosyl)-4-imidazolecarboxamide <=> D-erythro-1-(Imidazol-4-yl)glycerol 3-phosphate. N-(5'-Phospho-D-1'-ribulosylformimino)-5-amino-1-(5''-phospho-D-ribosyl)-4-imidazolecarboxamide + L-Glutamine <=> D-erythro-1-(Imidazol-4-yl)glycerol 3-phosphate + 1-(5'-Phosphoribosyl)-5-amino-4-imidazolecarboxamide + L-Glutamate (R04558, EC 4.3.2.10). Catalysed by imidazole glycerol-phosphate synthase subunit HisF: hisF (AABB29_15825); imidazole glycerol-phosphate synthase subunit HisH: hisH (AABB29_05590).
(6) D-erythro-1-(Imidazol-4-yl)glycerol 3-phosphate <=> 3-(Imidazol-4-yl)-2-oxopropyl phosphate. D-erythro-1-(Imidazol-4-yl)glycerol 3-phosphate <=> 3-(Imidazol-4-yl)-2-oxopropyl phosphate + H2O (R03457, EC 4.2.1.19). Catalysed by imidazoleglycerol-phosphate dehydratase: hisB (AABB29_05595).
(7) 3-(Imidazol-4-yl)-2-oxopropyl phosphate <=> L-Histidinol phosphate. L-Histidinol phosphate + 2-Oxoglutarate <=> 3-(Imidazol-4-yl)-2-oxopropyl phosphate + L-Glutamate (R03243, EC 2.6.1.9). Catalysed by histidinol-phosphate aminotransferase: hisC (AABB29_09660), AABB29_16655.
(8) L-Histidinol phosphate <=> L-Histidinol. Reaction R03013. No gene is listed for this step.
(9) L-Histidinol <=> L-Histidinal. L-Histidinol + NAD+ <=> L-Histidinal + NADH + H+ (R03012, EC 1.1.1.23). Catalysed by histidinol dehydrogenase: hisD (AABB29_17225).
(10) L-Histidinal <=> L-Histidine. L-Histidinal + H2O + NAD+ <=> L-Histidine + NADH + H+ (R01163, EC 1.1.1.23). Catalysed by histidinol dehydrogenase: hisD.

[KDO2-lipid A biosynthesis, Raetz pathway, LpxL-LpxM type (module M00060, partly present)]
(1) UDP-N-acetyl-alpha-D-glucosamine <=> UDP-3-O-(3-hydroxytetradecanoyl)-N-acetylglucosamine. (3R)-3-Hydroxytetradecanoyl-[acyl-carrier protein] + UDP-N-acetyl-alpha-D-glucosamine <=> Acyl-carrier protein + UDP-3-O-(3-hydroxytetradecanoyl)-N-acetylglucosamine (R04567, EC 2.3.1.129). Catalysed by UDP-N-acetylglucosamine acyltransferase: lpxA (AABB29_11890).
(2) UDP-3-O-(3-hydroxytetradecanoyl)-N-acetylglucosamine <=> UDP-3-O-(3-hydroxytetradecanoyl)-D-glucosamine. UDP-3-O-(3-hydroxytetradecanoyl)-N-acetylglucosamine + H2O <=> UDP-3-O-(3-hydroxytetradecanoyl)-D-glucosamine + Acetate (R04587, EC 3.5.1.108). Catalysed by UDP-3-O-[3-hydroxymyristoyl] N-acetylglucosamine deacetylase: lpxC (AABB29_11000).
(3) UDP-3-O-(3-hydroxytetradecanoyl)-D-glucosamine <=> UDP-2,3-bis(3-hydroxytetradecanoyl)glucosamine. UDP-3-O-(3-hydroxytetradecanoyl)-D-glucosamine + (3R)-3-Hydroxytetradecanoyl-[acyl-carrier protein] <=> UDP-2,3-bis(3-hydroxytetradecanoyl)glucosamine + Acyl-carrier protein (R04550, EC 2.3.1.191). Catalysed by UDP-3-O-[3-hydroxymyristoyl] glucosamine N-acyltransferase: AABB29_11735.
(4) UDP-2,3-bis(3-hydroxytetradecanoyl)glucosamine <=> Lipid X. UDP-2,3-bis(3-hydroxytetradecanoyl)glucosamine + H2O <=> UMP + Lipid X (R04549, EC 3.6.1.54). Catalysed by UDP-2,3-diacylglucosamine hydrolase: AABB29_11895.
(5) UDP-2,3-bis(3-hydroxytetradecanoyl)glucosamine + Lipid X <=> Lipid A disaccharide. UDP-2,3-bis(3-hydroxytetradecanoyl)glucosamine + Lipid X <=> UDP + Lipid A disaccharide (R04606, EC 2.4.1.182). Catalysed by lipid-A-disaccharide synthase: lpxB (AABB29_11900).
(6) Lipid A disaccharide <=> 2,3,2'3'-Tetrakis(3-hydroxytetradecanoyl)-D-glucosaminyl-1,6-beta-D-glucosamine 1,4'-bisphosphate. ATP + Lipid A disaccharide <=> ADP + 2,3,2'3'-Tetrakis(3-hydroxytetradecanoyl)-D-glucosaminyl-1,6-beta-D-glucosamine 1,4'-bisphosphate (R04657, EC 2.7.1.130). Catalysed by tetraacyldisaccharide 4'-kinase: lpxK (AABB29_01215).
(7) 2,3,2'3'-Tetrakis(3-hydroxytetradecanoyl)-D-glucosaminyl-1,6-beta-D-glucosamine 1,4'-bisphosphate <=> 3-Deoxy-D-manno-octulosonyl-lipid IV(A). 2,3,2'3'-Tetrakis(3-hydroxytetradecanoyl)-D-glucosaminyl-1,6-beta-D-glucosamine 1,4'-bisphosphate + CMP-3-deoxy-D-manno-octulosonate <=> 3-Deoxy-D-manno-octulosonyl-lipid IV(A) + CMP (R04658, EC 2.4.99.12). Catalysed by 3-deoxy-D-manno-octulosonic-acid transferase: AABB29_01210, AABB29_19165, AABB29_19170.
(8) 3-Deoxy-D-manno-octulosonyl-lipid IV(A) <=> KDO2-lipid IVA. 3-Deoxy-D-manno-octulosonyl-lipid IV(A) + CMP-3-deoxy-D-manno-octulosonate <=> KDO2-lipid IVA + CMP (R05074, EC 2.4.99.13). Catalysed by 3-deoxy-D-manno-octulosonic-acid transferase: AABB29_01210, AABB29_19165, AABB29_19170.
(9) KDO2-lipid IVA <=> Lauroyl-KDO2-lipid IV(A). Dodecanoyl-[acyl-carrier protein] + KDO2-lipid IVA <=> Lauroyl-KDO2-lipid IV(A) + Acyl-carrier protein (R05146, EC 2.3.1.241). Catalysed by Kdo2-lipid IVA lauroyltransferase/acyltransferase: AABB29_15540.
(10) Lauroyl-KDO2-lipid IV(A) <=> KDO2-lipid A. Reaction R05075. No gene is listed for this step.

[Cobalamin biosynthesis, cobyrinate a,c-diamide => cobalamin (module M00122, partly present)]
(1) Cob(II)yrinate a,c diamide <=> Adenosyl cobyrinate a,c diamide. 2 ATP + 2 Cob(II)yrinate a,c diamide + [Reduced NADPH---hemoprotein reductase] <=> 2 Triphosphate + 2 Adenosyl cobyrinate a,c diamide + [Oxidized NADPH---hemoprotein reductase] (R12184, EC 2.5.1.17). Catalysed by cob(I)alamin adenosyltransferase: AABB29_05800; cob(I)alamin adenosyltransferase: cobO (AABB29_07350).
(2) Adenosyl cobyrinate a,c diamide <=> Adenosyl cobyrinate hexaamide. Adenosyl cobyrinate a,c diamide + 4 L-Glutamine + 4 ATP + 4 H2O <=> Adenosyl cobyrinate hexaamide + 4 L-Glutamate + 4 Orthophosphate + 4 ADP (R05225, EC 6.3.5.10). Catalysed by adenosylcobyric acid synthase: AABB29_16715.
(3) Adenosyl cobyrinate hexaamide <=> Adenosyl cobinamide. ATP + Adenosyl cobyrinate hexaamide + (R)-1-Aminopropan-2-ol <=> ADP + Orthophosphate + Adenosyl cobinamide (R07302, EC 6.3.1.10). Catalysed by cobalamin biosynthesis protein CobC: AABB29_18270; adenosylcobinamide-phosphate synthase: cbiB (AABB29_18275).
(4) Adenosyl cobinamide <=> Adenosyl cobinamide phosphate. Adenosyl cobinamide + ATP <=> Adenosyl cobinamide phosphate + ADP (R05221, EC 2.7.1.156). Catalysed by adenosylcobinamide kinase / adenosylcobinamide-phosphate guanylyltransferase: cobU (AABB29_18815). Alternatively: Adenosyl cobinamide + GTP <=> Adenosyl cobinamide phosphate + GDP (R06558, EC 2.7.1.156). Catalysed by adenosylcobinamide kinase / adenosylcobinamide-phosphate guanylyltransferase: cobU.
  Alternative to steps 3-4: Adenosyl cobyrinate hexaamide <=> Adenosyl cobinamide phosphate. Adenosyl cobyrinate hexaamide + D-1-Aminopropan-2-ol O-phosphate + ATP <=> Adenosyl cobinamide phosphate + ADP + Orthophosphate (R06529, EC 6.3.1.10). Catalysed by cobalamin biosynthesis protein CobC: AABB29_18270; adenosylcobinamide-phosphate synthase: cbiB.
(5) Adenosyl cobinamide phosphate <=> Adenosine-GDP-cobinamide. Adenosyl cobinamide phosphate + GTP <=> Adenosine-GDP-cobinamide + Diphosphate (R05222, EC 2.7.7.62). Catalysed by adenosylcobinamide kinase / adenosylcobinamide-phosphate guanylyltransferase: cobU.
(6) New starting compound: Dimethylbenzimidazole <=> N1-(5-Phospho-alpha-D-ribosyl)-5,6-dimethylbenzimidazole. Nicotinate D-ribonucleotide + Dimethylbenzimidazole <=> Nicotinate + N1-(5-Phospho-alpha-D-ribosyl)-5,6-dimethylbenzimidazole + H+ (R04148, EC 2.4.2.21). Catalysed by nicotinate-nucleotide--dimethylbenzimidazole phosphoribosyltransferase: cobT (AABB29_10760).
(7) N1-(5-Phospho-alpha-D-ribosyl)-5,6-dimethylbenzimidazole <=> alpha-Ribazole. Reaction R04594. No gene is listed for this step.
(8) Adenosine-GDP-cobinamide + alpha-Ribazole <=> Cobamide coenzyme. Cobamide coenzyme + GMP <=> Adenosine-GDP-cobinamide + alpha-Ribazole (R05223, EC 2.7.8.26). Catalysed by adenosylcobinamide-GDP ribazoletransferase: cobS (AABB29_10755).

[Cobalamin biosynthesis, aerobic, uroporphyrinogen III => precorrin 2 => cobyrinate a,c-diamide (module M00925, partly present)]
(1) Uroporphyrinogen III <=> Precorrin 2. Reaction R03194 (cysG, cobA), as in step 1 of module M00924.
(2) Precorrin 2 <=> Precorrin 3A. S-Adenosyl-L-methionine + Precorrin 2 <=> S-Adenosyl-L-homocysteine + Precorrin 3A + H+ (R03948, EC 2.1.1.130). Catalysed by precorrin-2/cobalt-factor-2 C20-methyltransferase: cobI.
(3) Precorrin 3A <=> Precorrin 3B. Reaction R05217. No gene is listed for this step.
(4) Precorrin 3B <=> Precorrin 4. S-Adenosyl-L-methionine + Precorrin 3B <=> S-Adenosyl-L-homocysteine + Precorrin 4 (R05180, EC 2.1.1.131). Catalysed by cobalt-precorrin 5A hydrolase / cobalt-factor III methyltransferase / precorrin-3B C17-methyltransferase: cobJ.
(5) Precorrin 4 <=> Precorrin 5. S-Adenosyl-L-methionine + Precorrin 4 <=> S-Adenosyl-L-homocysteine + Precorrin 5 (R05181, EC 2.1.1.133). Catalysed by precorrin-4/cobalt-precorrin-4 C11-methyltransferase: cobM.
(6) Precorrin 5 <=> Precorrin 6X. Reaction R05219. No gene is listed for this step.
(7) Precorrin 6X <=> Precorrin 6Y. Precorrin 6Y + NADP+ <=> Precorrin 6X + NADPH + H+ (R05150, EC 1.3.1.54). Catalysed by precorrin-6A/cobalt-precorrin-6A reductase: AABB29_11465.
(8) Precorrin 6Y <=> Precorrin 8X. 2 S-Adenosyl-L-methionine + Precorrin 6Y <=> 2 S-Adenosyl-L-homocysteine + Precorrin 8X + CO2 (R05149, EC 2.1.1.132). Catalysed by precorrin-6B C5,15-methyltransferase / cobalt-precorrin-6B C5,C15-methyltransferase: cbiE.
(9) Precorrin 8X <=> Hydrogenobyrinate (R05177, EC 5.4.99.61). Catalysed by precorrin-8X/cobalt-precorrin-8 methylmutase: AABB29_07425.
(10) Hydrogenobyrinate <=> Hydrogenobyrinate a,c diamide. Hydrogenobyrinate + 2 L-Glutamine + 2 ATP + 2 H2O <=> Hydrogenobyrinate a,c diamide + 2 Orthophosphate + 2 L-Glutamate + 2 ADP (R05224, EC 6.3.5.9). Catalysed by cobyrinic acid a,c-diamide synthase: AABB29_11450.
(11) Hydrogenobyrinate a,c diamide <=> Cob(II)yrinate a,c diamide. Hydrogenobyrinate a,c diamide + Cobalt ion + ATP + H2O <=> Cob(II)yrinate a,c diamide + Orthophosphate + ADP + H+ (R05227, EC 6.6.1.2). Catalysed by cobaltochelatase CobN: cobN (AABB29_07360); cobaltochelatase CobS: cobS (AABB29_11045); cobaltochelatase CobT: cobT (AABB29_11030).

[Riboflavin biosynthesis, plants and bacteria, GTP => riboflavin/FMN/FAD (module M00125, partly present)]
(1) GTP <=> 2,5-Diamino-6-(5-phospho-D-ribosylamino)pyrimidin-4(3H)-one. GTP + 4 H2O <=> Formate + 2,5-Diamino-6-(5-phospho-D-ribosylamino)pyrimidin-4(3H)-one + 2 Orthophosphate (R00425, EC 3.5.4.25). Catalysed by GTP cyclohydrolase II: ribA (AABB29_04135), ribA (AABB29_06995); 3,4-dihydroxy 2-butanone 4-phosphate synthase / GTP cyclohydrolase II: ribB (AABB29_16425).
(2) 2,5-Diamino-6-(5-phospho-D-ribosylamino)pyrimidin-4(3H)-one <=> 5-Amino-6-(5'-phosphoribosylamino)uracil. 2,5-Diamino-6-(5-phospho-D-ribosylamino)pyrimidin-4(3H)-one + H2O <=> 5-Amino-6-(5'-phosphoribosylamino)uracil + Ammonia (R03459, EC 3.5.4.26). Catalysed by diaminohydroxyphosphoribosylaminopyrimidine deaminase / 5-amino-6-(5-phosphoribosylamino)uracil reductase: ribD (AABB29_16450).
(3) 5-Amino-6-(5'-phosphoribosylamino)uracil <=> 5-Amino-6-(5'-phospho-D-ribitylamino)uracil. 5-Amino-6-(5'-phospho-D-ribitylamino)uracil + NADP+ <=> 5-Amino-6-(5'-phosphoribosylamino)uracil + NADPH + H+ (R03458, EC 1.1.1.193). Catalysed by diaminohydroxyphosphoribosylaminopyrimidine deaminase / 5-amino-6-(5-phosphoribosylamino)uracil reductase: ribD.
(4) 5-Amino-6-(5'-phospho-D-ribitylamino)uracil <=> 5-Amino-6-(1-D-ribitylamino)uracil. Reaction R07280. No gene is listed for this step.
(5) New starting compound: D-Ribulose 5-phosphate <=> L-3,4-Dihydroxybutan-2-one 4-phosphate. D-Ribulose 5-phosphate <=> L-3,4-Dihydroxybutan-2-one 4-phosphate + Formate (R07281, EC 4.1.99.12). Catalysed by 3,4-dihydroxy 2-butanone 4-phosphate synthase / GTP cyclohydrolase II: ribB.
(6) 5-Amino-6-(1-D-ribitylamino)uracil + L-3,4-Dihydroxybutan-2-one 4-phosphate <=> 6,7-Dimethyl-8-(D-ribityl)lumazine. 5-Amino-6-(1-D-ribitylamino)uracil + L-3,4-Dihydroxybutan-2-one 4-phosphate <=> 6,7-Dimethyl-8-(D-ribityl)lumazine + 2 H2O + Orthophosphate (R04457, EC 2.5.1.78). Catalysed by 6,7-dimethyl-8-ribityllumazine synthase: AABB29_16420.
(7) 6,7-Dimethyl-8-(D-ribityl)lumazine <=> Riboflavin. 2 6,7-Dimethyl-8-(D-ribityl)lumazine <=> Riboflavin + 5-Amino-6-(1-D-ribitylamino)uracil (R00066, EC 2.5.1.9). Catalysed by riboflavin synthase: AABB29_16435.
(8) Riboflavin <=> FMN. ATP + Riboflavin <=> ADP + FMN (R00549, EC 2.7.1.26). Catalysed by riboflavin kinase / FMN adenylyltransferase: AABB29_01110.
(9) FMN <=> FAD. ATP + FMN <=> Diphosphate + FAD (R00161, EC 2.7.7.2). Catalysed by riboflavin kinase / FMN adenylyltransferase: AABB29_01110.

[Deoxyribonucleotide biosynthesis, ADP/GDP/CDP/UDP => dATP/dGTP/dCTP/dUTP (module M00053, partly present)]
(1) ADP <=> dADP. dADP + Thioredoxin disulfide + H2O <=> Thioredoxin + ADP (R02017, EC 1.17.4.1). Catalysed by ribonucleoside-diphosphate reductase alpha chain: AABB29_00015, AABB29_14425.
(2) dADP <=> dATP. ATP + dADP <=> ADP + dATP (R01137, EC 2.7.4.6). Catalysed by nucleoside-diphosphate kinase: ndk.
(3) New starting compound: GDP <=> dGDP. dGDP + Thioredoxin disulfide + H2O <=> GDP + Thioredoxin (R02019, EC 1.17.4.1). Catalysed by ribonucleoside-diphosphate reductase alpha chain: AABB29_00015, AABB29_14425.
(4) dGDP <=> dGTP. ATP + dGDP <=> ADP + dGTP (R01857, EC 2.7.4.6). Catalysed by nucleoside-diphosphate kinase: ndk.
(5) New starting compound: CDP <=> dCDP. dCDP + Thioredoxin disulfide + H2O <=> Thioredoxin + CDP (R02024, EC 1.17.4.1). Catalysed by ribonucleoside-diphosphate reductase alpha chain: AABB29_00015, AABB29_14425.
(6) dCDP <=> dCTP. ATP + dCDP <=> ADP + dCTP (R02326, EC 2.7.4.6). Catalysed by nucleoside-diphosphate kinase: ndk.
(7) New starting compound: UDP <=> dUDP. dUDP + Thioredoxin disulfide + H2O <=> Thioredoxin + UDP (R02018, EC 1.17.4.1). Catalysed by ribonucleoside-diphosphate reductase alpha chain: AABB29_00015, AABB29_14425.
(8) dUDP <=> dUTP. ATP + dUDP <=> ADP + dUTP (R02331, EC 2.7.4.6). Catalysed by nucleoside-diphosphate kinase: ndk.

[Heme biosynthesis, plants and bacteria, glutamate => heme (module M00121, partly present)]
(1) L-Glutamate <=> L-Glutamyl-tRNA(Glu). tRNA(Glu) + L-Glutamate + ATP <=> L-Glutamyl-tRNA(Glu) + Diphosphate + AMP (R05578, EC 6.1.1.17). Catalysed by glutamyl-tRNA synthetase: gltX (AABB29_00195), gltX (AABB29_12570).
(2) L-Glutamyl-tRNA(Glu) <=> (S)-4-Amino-5-oxopentanoate. Reaction R04109. No gene is listed for this step.
(3) (S)-4-Amino-5-oxopentanoate <=> 5-Aminolevulinate. Reaction R02272. No gene is listed for this step.
(4) 5-Aminolevulinate <=> Porphobilinogen. 2 5-Aminolevulinate <=> Porphobilinogen + 2 H2O (R00036, EC 4.2.1.24). Catalysed by porphobilinogen synthase: hemB (AABB29_12645).
(5) Porphobilinogen <=> Hydroxymethylbilane. 4 Porphobilinogen + H2O <=> Hydroxymethylbilane + 4 Ammonia (R00084, EC 2.5.1.61). Catalysed by hydroxymethylbilane synthase: hemC (AABB29_16920).
(6) Hydroxymethylbilane <=> Uroporphyrinogen III. Hydroxymethylbilane <=> Uroporphyrinogen III + H2O (R03165, EC 4.2.1.75). Catalysed by uroporphyrinogen-III synthase: AABB29_07095.
(7) Uroporphyrinogen III <=> Coproporphyrinogen III. Uroporphyrinogen III <=> Coproporphyrinogen III + 4 CO2 (R03197, EC 4.1.1.37). Catalysed by uroporphyrinogen decarboxylase: hemE (AABB29_16925).
(8) Coproporphyrinogen III <=> Protoporphyrinogen IX. Coproporphyrinogen III + Oxygen <=> Protoporphyrinogen IX + 2 CO2 + 2 H2O (R03220, EC 1.3.3.3). Catalysed by coproporphyrinogen III oxidase: hemF (AABB29_16935).
(9) Protoporphyrinogen IX <=> Protoporphyrin. Protoporphyrinogen IX + 3 Acceptor <=> Protoporphyrin + 3 Reduced acceptor (R12605, EC 1.3.99.-). Catalysed by protoporphyrinogen IX oxidase: hemJ (AABB29_03025).
(10) Protoporphyrin <=> Heme. Protoporphyrin + Fe2+ <=> Heme + 2 H+ (R00310, EC 4.98.1.1). Catalysed by protoporphyrin/coproporphyrin ferrochelatase: hemH (AABB29_02860).

[Pimeloyl-ACP biosynthesis, BioC-BioH pathway, malonyl-ACP => pimeloyl-ACP (module M00572, partly present)]
(1) Malonyl-[acyl-carrier protein] <=> Malonyl-[acp] methyl ester. Reaction R09543. No gene is listed for this step.
(2) Malonyl-[acp] methyl ester <=> 3-Ketoglutaryl-[acp] methyl ester. Malonyl-[acp] methyl ester + Malonyl-[acyl-carrier protein] <=> 3-Ketoglutaryl-[acp] methyl ester + CO2 + Acyl-carrier protein (R10115, EC 2.3.1.179, 2.3.1.41). Catalysed by 3-oxoacyl-[acyl-carrier-protein] synthase I: fabB; 3-oxoacyl-[acyl-carrier-protein] synthase II: fabF.
(3) 3-Ketoglutaryl-[acp] methyl ester <=> 3-Hydroxyglutaryl-[acp] methyl ester. 3-Ketoglutaryl-[acp] methyl ester + NADPH + H+ <=> 3-Hydroxyglutaryl-[acp] methyl ester + NADP+ (R10116, EC 1.1.1.100). Catalysed by 3-oxoacyl-[acyl-carrier protein] reductase: AABB29_00275, AABB29_03375, AABB29_08735, fabG, AABB29_15745.
(4) 3-Hydroxyglutaryl-[acp] methyl ester <=> Enoylglutaryl-[acp] methyl ester. 3-Hydroxyglutaryl-[acp] methyl ester <=> Enoylglutaryl-[acp] methyl ester + H2O (R10117, EC 4.2.1.59). Catalysed by 3-hydroxyacyl-[acyl-carrier-protein] dehydratase: fabZ.
(5) Enoylglutaryl-[acp] methyl ester <=> Glutaryl-[acp] methyl ester. Enoylglutaryl-[acp] methyl ester + NADPH + H+ <=> Glutaryl-[acp] methyl ester + NADP+ (R10118, EC 1.3.1.10). Catalysed by enoyl-[acyl-carrier protein] reductase I: fabI, AABB29_18005.
(6) Glutaryl-[acp] methyl ester <=> 3-Ketopimeloyl-[acp] methyl ester. Glutaryl-[acp] methyl ester + Malonyl-[acyl-carrier protein] <=> 3-Ketopimeloyl-[acp] methyl ester + CO2 + Acyl-carrier protein (R10119, EC 2.3.1.179, 2.3.1.41). Catalysed by 3-oxoacyl-[acyl-carrier-protein] synthase I: fabB; 3-oxoacyl-[acyl-carrier-protein] synthase II: fabF.
(7) 3-Ketopimeloyl-[acp] methyl ester <=> 3-Hydroxypimeloyl-[acp] methyl ester. 3-Ketopimeloyl-[acp] methyl ester + NADPH + H+ <=> 3-Hydroxypimeloyl-[acp] methyl ester + NADP+ (R10120, EC 1.1.1.100). Catalysed by 3-oxoacyl-[acyl-carrier protein] reductase: AABB29_00275, AABB29_03375, AABB29_08735, fabG, AABB29_15745.
(8) 3-Hydroxypimeloyl-[acp] methyl ester <=> Enoylpimeloyl-[acp] methyl ester. 3-Hydroxypimeloyl-[acp] methyl ester <=> Enoylpimeloyl-[acp] methyl ester + H2O (R10121, EC 4.2.1.59). Catalysed by 3-hydroxyacyl-[acyl-carrier-protein] dehydratase: fabZ.
(9) Enoylpimeloyl-[acp] methyl ester <=> Pimeloyl-[acyl-carrier protein] methyl ester. Enoylpimeloyl-[acp] methyl ester + NADPH + H+ <=> Pimeloyl-[acyl-carrier protein] methyl ester + NADP+ (R10122, EC 1.3.1.10). Catalysed by enoyl-[acyl-carrier protein] reductase I: fabI, AABB29_18005.
(10) Pimeloyl-[acyl-carrier protein] methyl ester <=> Pimeloyl-[acyl-carrier protein]. Reaction R09725. No gene is listed for this step.

[Methionine biosynthesis, aspartate => homoserine => methionine (module M00017, partly present)]
(1) L-Aspartate <=> 4-Phospho-L-aspartate. Reaction R00480 (AABB29_19215), as in step 1 of module M00016.
(2) 4-Phospho-L-aspartate <=> L-Aspartate 4-semialdehyde. Reaction R02291 (AABB29_03595, AABB29_09675), as in step 2 of module M00016.
(3) L-Aspartate 4-semialdehyde <=> L-Homoserine. L-Homoserine + NAD+ <=> L-Aspartate 4-semialdehyde + NADH + H+ (R01773, EC 1.1.1.3). Catalysed by homoserine dehydrogenase: AABB29_09175. Alternatively: L-Homoserine + NADP+ <=> L-Aspartate 4-semialdehyde + NADPH + H+ (R01775, EC 1.1.1.3). Catalysed by homoserine dehydrogenase: AABB29_09175.
(4) L-Homoserine <=> O-Succinyl-L-homoserine. Succinyl-CoA + L-Homoserine <=> CoA + O-Succinyl-L-homoserine (R01777, EC 2.3.1.46). Catalysed by homoserine O-succinyltransferase/O-acetyltransferase: metA (AABB29_13140).
(5) O-Succinyl-L-homoserine <=> L-Cystathionine. Reaction R03260. No gene is listed for this step.
(6) From the product of step 3: L-Homoserine <=> O-Phospho-L-homoserine. Reaction R01771. No gene is listed for this step.
(7) O-Phospho-L-homoserine <=> L-Cystathionine. Reaction R13363. No gene is listed for this step.
(8) L-Cystathionine <=> L-Homocysteine. L-Cystathionine + H2O <=> L-Homocysteine + Ammonia + Pyruvate (R01286, EC 4.4.1.13). Catalysed by cysteine-S-conjugate beta-lyase: AABB29_06975.
(9) L-Homocysteine <=> L-Methionine. 5-Methyltetrahydrofolate + L-Homocysteine <=> Tetrahydrofolate + L-Methionine (R00946, EC 2.1.1.13). Catalysed by 5-methyltetrahydrofolate--homocysteine methyltransferase: bmt (AABB29_13350), AABB29_13525.

[Ethylmalonyl pathway (module M00373, partly present)]
(1) Acetyl-CoA <=> Acetoacetyl-CoA. Reaction R00238 (AABB29_03885, AABB29_05715, AABB29_07170, AABB29_09930), as in step 28 of module M00087.
(2) Acetoacetyl-CoA <=> (R)-3-Hydroxybutanoyl-CoA. (R)-3-Hydroxybutanoyl-CoA + NADP+ <=> Acetoacetyl-CoA + NADPH + H+ (R01977, EC 1.1.1.36). Catalysed by acetoacetyl-CoA reductase: phbB (AABB29_03880).
(3) (R)-3-Hydroxybutanoyl-CoA <=> Crotonoyl-CoA. Reaction R03027. No gene is listed for this step.
(4) Crotonoyl-CoA <=> (2S)-Ethylmalonyl-CoA. Reaction R09291. No gene is listed for this step.
(5) (2S)-Ethylmalonyl-CoA <=> (2R)-Ethylmalonyl-CoA (R09979, EC 5.1.99.1). Catalysed by methylmalonyl-CoA/ethylmalonyl-CoA epimerase: mce.
(6) (2R)-Ethylmalonyl-CoA <=> (2S)-Methylsuccinyl-CoA. Reaction R09292. No gene is listed for this step.
(7) (2S)-Methylsuccinyl-CoA <=> 2-Methylfumaryl-CoA. Reaction R09293. No gene is listed for this step.
(8) 2-Methylfumaryl-CoA <=> L-erythro-3-Methylmalyl-CoA. Reaction R05076. No gene is listed for this step.
(9) L-erythro-3-Methylmalyl-CoA <=> Propanoyl-CoA + Glyoxylate. Reaction R00934. No gene is listed for this step.
(10) Glyoxylate <=> L-Malyl-CoA. Reaction R00473. No gene is listed for this step.
(11) L-Malyl-CoA <=> (S)-Malate. Reaction R10612 (AABB29_19000), as in step 5 of module M00012.
(12) From the product of step 9: Propanoyl-CoA <=> (S)-Methylmalonyl-CoA. Reaction R01859 (AABB29_08870, AABB29_08845), as in step 1 of module M00741.
(13) (S)-Methylmalonyl-CoA <=> (R)-Methylmalonyl-CoA. Reaction R02765 (mce), as in step 2 of module M00741.
(14) (R)-Methylmalonyl-CoA <=> Succinyl-CoA. Reaction R00833 (scpA), as in step 3 of module M00741.

[Formaldehyde assimilation, serine pathway (module M00346, partly present)]
(1) Glycine <=> L-Serine. Reaction R00945 (glyA), as in step 1 of module M00140.
(2) L-Serine <=> Hydroxypyruvate. L-Serine + Glyoxylate <=> Hydroxypyruvate + Glycine (R00588, EC 2.6.1.45). Catalysed by alanine-glyoxylate transaminase / serine-glyoxylate transaminase / serine-pyruvate transaminase: AABB29_16675.
(3) Hydroxypyruvate <=> D-Glycerate. D-Glycerate + NAD+ <=> Hydroxypyruvate + NADH + H+ (R01388, EC 1.1.1.26, 1.1.1.81). Catalysed by glyoxylate reductase: AABB29_18770; glyoxylate/hydroxypyruvate reductase: AABB29_00350.
(4) D-Glycerate <=> 2-Phospho-D-glycerate. D-Glycerate + ATP <=> 2-Phospho-D-glycerate + ADP (R08572, EC 2.7.1.165). Catalysed by glycerate 2-kinase: AABB29_11250.
(5) 2-Phospho-D-glycerate <=> Phosphoenolpyruvate. Reaction R00658 (eno), as in step 2 of module M00003.
(6) Phosphoenolpyruvate <=> Oxaloacetate. Reaction R00345. No gene is listed for this step.
(7) Oxaloacetate <=> (S)-Malate. Reaction R00342 (mdh), as in step 10 of module M00009.
(8) (S)-Malate <=> L-Malyl-CoA. Reaction R01256. No gene is listed for this step.
